AGORA2 Escherichia coli KTE66: Plant polysaccharide degradation
Organism: Escherichia coli KTE66
6 reactions and 5 genes.

- Apigenin 7-O-beta-D-glucoside + UDP-apiose <=> Apigenin 7-O-[beta-D-apiosyl-(1->2)-beta-D-glucoside] + H+ + UDP in the cytosol. UDP-apiose:apigenin 7-O-beta-D-glucoside 2-O-beta-D-apiofuranosyltransferase, encoded by A1U5_RS19880.
- L-arabinose + ATP <=> ADP + beta-L-Arabinose 1-phosphate in the cytosol. ATP:L-arabinose 1-phosphotransferase, encoded by A1U5_RS01245 or WP_001560222.1.
- H2O + Melibiose => D-Galactose + D-glucose in the cytosol. a-galactosidase (melibiose) (EC 3.2.1.22), encoded by A1U5_RS00155.
- H2O + Stachyose <=> D-Galactose + Raffinose in the cytosol. a-galactosidase (stachyose) (EC 3.2.1.22), encoded by A1U5_RS00155.
- H2O + Raffinose => D-Galactose + Sucrose in the cytosol. Raffinose galactohydrolase (EC 3.2.1.22), encoded by A1U5_RS00155.
- Benzaldehyde cyanohydrin + Vicianose <=> H2O + (R)-Vicianin in the cytosol. Vicianin hydrolase, encoded by A1U5_RS02325.